One subsystem of bin31_IDBA_re-assembly_contigs.fa_assembly.RAST.mdl (vicru93/Community-scale-metabolic-modelling-in-AD), a genome-scale metabolic model of an organism or community that the file does not name: 13 reactions and 2 genes.
The model file names no subsystems; reactions are grouped by the subsystem or pathway that their identifiers have in BiGG, VMH, KEGG or MetaCyc, so a group may be only a fragment of its pathway.

1. GTP:D-glycero-alpha-D-manno-heptose 1-phosphate guanylyltransferase, EC 2.7.7.71
   GTP + 1-O-phosphonato-D-glycero-alpha-D-manno-heptopyranose ⇌ PPi + GDP-D-alpha-D-heptose  (cytosol)
   Genes: bin31_IDBA_re-assembly_contigs.fa_assembly.RAST.CDS.1688_mRNA and bin31_IDBA_re-assembly_contigs.fa_assembly.RAST.CDS.1688

2. phosphoenolpyruvate:D-arabinose-5-phosphate C-(1-carboxyvinyl)transferase (phosphate-hydrolysing, 2-carboxy-2-oxoethyl-forming), EC 4.1.2.16, 2.5.1.55
   H2O + Phosphoenolpyruvate + D-Arabinose5-phosphate → 3-Deoxy-D-manno-octulosonate8-phosphate + Phosphate  (cytosol)

3. 3-Deoxy-D-manno-octulosonate-8-phosphate 8-phosphohydrolase, EC 3.1.3.45
   H2O + 3-Deoxy-D-manno-octulosonate8-phosphate → KDO + Phosphate  (cytosol)

4. CTP:3-deoxy-D-manno-octulosonate cytidylyltransferase, EC 2.7.7.38
   CTP + KDO → CMP-KDO + PPi + H+  (cytosol)

5. CMP-3-deoxy-D-manno-oct-2-ulosonate:(KDO)-lipid IVA 3-deoxy-D-manno-oct-2-ulosonate transferase, EC 2.4.99.13
   KDO-lipid IV(A) + CMP-KDO → CMP + H+ + kdo2-lipid iva  (cytosol)

6. Endotoxin Synthesis (lauroyl transferase), EC 2.3.1.241, 2.3.1.-
   kdo2-lipid iva + Dodecanoyl-ACP → Lauroyl-KDO2-lipid IV(A) + ACP  (cytosol)

7. CMP-3-deoxy-D-manno-oct-2-ulosonate:lipid IVA 3-deoxy-D-manno-oct-2-ulosonate transferase, EC 2.4.99.12
   CMP-KDO + Lipid IV(A) → CMP + H+ + KDO-lipid IV(A)  (cytosol)

8. (R)-3-Hydroxytetradecanoly-[acyl-carrier-protein]:UDP-N-acetyl-glucosamine 3-O-(3-hydroxytetradecanoyl)transferase, EC 2.3.1.129
   UDP-N-acetylglucosamine + H+ + HMA → UDP-3-O-(beta-hydroxymyristoyl)-N-acetylglucosamine + ACP  (cytosol)

9. UDP-3-O-[(3R)-3-hydroxymyristoyl]-N-acetylglucosamine amidohydrolase, EC 3.5.1.108
   UDP-3-O-(beta-hydroxymyristoyl)-N-acetylglucosamine + H2O → Acetate + UDP-3-O-(beta-hydroxymyristoyl)-D-glucosamine  (cytosol)

10. (3R)-3-hydroxymyristoyl-[acyl-carrier protein]:UDP-3-O-[(3R)-3-hydroxymyristoyl]-alpha-D-glucosamine N-acetyltransferase, EC 2.3.1.191
   UDP-3-O-(beta-hydroxymyristoyl)-D-glucosamine + HMA → UDP-2,3-bis(3-hydroxytetradecanoyl)glucosamine + ACP  (cytosol)

11. UDP-2,3-bis(3-hydroxytetradecanoyl)glucosamine:2,3-bis-(3-hydroxytetradecanoyl)-alpha-D-glucosaminyl-1-phosphate 2,3-bis(3-hydroxytetradecanoyl)-glucosaminyltransferase, EC 2.4.1.182
   UDP-2,3-bis(3-hydroxytetradecanoyl)glucosamine + Lipid X → UDP + Lipid A disaccharide  (cytosol)

12. ATP:2,3,2',3'-tetrakis(3-hydroxytetradecanoyl)-D-glucosaminyl-beta-D-1,6-glucosaminyl-alpha-phosphate 4-O'-phosphotransferase, EC 2.7.1.130
   Lipid A disaccharide + ATP → Lipid IV(A) + ADP + H+  (cytosol)

13. UDP-2,3-bis[(3R)-3-hydroxymyristoyl]-alpha-D-glucosamine 2,3-bis[(3R)-3-hydroxymyristoyl]-beta-D-glucosaminyl 1-phosphate phosphohydrolase, EC 3.6.1.54
   H2O + UDP-2,3-bis(3-hydroxytetradecanoyl)glucosamine → 2 H+ + UMP + Lipid X  (cytosol)

Subsystem: Lipopolysaccharide biosynthesis